One subsystem of iEZ481_Glucose-MOPS (JuBiotech/Supplement_to_Heinzel_et_al._MaxEnt_2024), a genome-scale metabolic model of an organism or community that the file does not name: 8 reactions and 12 genes.

reaction | equation | compartment | EC | gene rule | PMID
pcaK | pca [extracellular] => pca [cytoplasm] | several | - | pcaK | -
pcaGH | o2 + pca => m3cm | cytoplasm | - | pcaG and pca H | -
pcaB | m3cm => m2c5da | cytoplasm | - | pcaB | -
pcaC | m2c5da => co2 + m3oel | cytoplasm | - | pcaC | -
pcaL | h2o + m3oel => m3oa | cytoplasm | - | pcaL | -
pcaIJ | succoa + m3oa => suc + m3ocoa | cytoplasm | - | pcaI and pcaJ | -
pcaF | coa + m3ocoa => accoa + succoa | cytoplasm | - | pcaF | -
quiC | 3dhsk => h2o + pca | cytoplasm | - | quiA and quiC | - Closed in the default model.

Subsystem: Protocatechuic Acid Pathway